AGORA 1.03 Enterobacteriaceae bacterium 9_2_54FAA: Sulfur metabolism
Organism: Enterobacteriaceae bacterium 9_2_54FAA
8 reactions and 16 genes.

reaction | equation | compartment | EC | gene rule | PMID
Adenosine phosphosulfate reductase (Menaquinol) | Menaquinol 8 + Phosphoadenosine phosphosulfate -> 2 H+ + Menaquinone 8 + adenosine 3,5-bismonophosphate(4-) + Sulfite | cytosol | - | 469613.3.peg.1200 | -
Sulfite reductase (ferredoxin) | 3 Oxidized ferredoxin + 3 H2O + Hydrogen sulfide <-> 3 Reduced ferredoxin + 2 H+ + Sulfite | cytosol | - | 469613.3.peg.1201 and 469613.3.peg.1202 | -
Thiosulfate Sulfurtransferase | hydrogen cyanide + thiosulfate(2-) <-> H+ + Sulfite + thiocyanate | cytosol | - | 469613.3.peg.3908 | -
Dimethyl sulfoxide reductase (2-demethylmenaquinone) | 2-Demethylmenaquinol 8 [cytosol] + Dimethyl sulfoxide [extracellular space] -> 2-Demethylmenaquinone 8 [cytosol] + Dimethyl sulfide [extracellular space] + H2O [extracellular space] | several | - | (ENTCAN_07198 and ENTCAN_07197 and ENTCAN_07196) or (ENTCAN_05466 and ENTCAN_05467 and ENTCAN_05468) or (ENTCAN_05959 and ENTCAN_05958 and ENTCAN_05957) | -
Dimethyl sulfoxide reductase (Menaquinol) | Dimethyl sulfoxide [extracellular space] + Menaquinol 8 [cytosol] -> Dimethyl sulfide [extracellular space] + H2O [extracellular space] + Menaquinone 8 [cytosol] | several | - | (ENTCAN_07198 and ENTCAN_07197 and ENTCAN_07196) or (ENTCAN_05466 and ENTCAN_05467 and ENTCAN_05468) or (ENTCAN_05959 and ENTCAN_05958 and ENTCAN_05957) | -
Sulfate adenyltransferase | ATP + GTP + H2O + sulfate -> 5-adenylyl sulfate(2-) + GDP + phosphate + Diphosphate | cytosol | 2.7.7.4 | 469613.3.peg.1597 and 469613.3.peg.1598 | -
AMP,sulfite:thioredoxin-disulfide oxidoreductase(adenosine-5-phosphosulfate-forming) | H2O + Phosphoadenosine phosphosulfate + Reduced thioredoxin -> AMP + 2 H+ + phosphate + Sulfite + Oxidized thioredoxin | cytosol | - | 469613.3.peg.1200 | -
Thioredoxin reductase (EC 1.8.1.9) | H+ + NADPH + Oxidized thioredoxin <-> NADP+ + Reduced thioredoxin | cytosol | - | 469613.3.peg.662 | -

Genes: 469613.3.peg.1200, ENTCAN_07198, ENTCAN_07197, ENTCAN_07196, ENTCAN_05466, ENTCAN_05467, ENTCAN_05468, ENTCAN_05959, ENTCAN_05958, ENTCAN_05957, 469613.3.peg.1201, 469613.3.peg.1202, 469613.3.peg.1597, 469613.3.peg.1598, 469613.3.peg.3908, 469613.3.peg.662